One subsystem of blankName (saracardoso/Metabolic_Models), a genome-scale metabolic model of Homo sapiens: 57 reactions and 31 genes.

1. MAR01437, EC 2.3.3.10
   acetoacetyl-CoA + acetyl-CoA + H2O -> CoA + H+ + HMG-CoA  (cytosol)
   Genes: HMGCS1
   Evidence: PMID 7913309, 11087424, 11108725, 1358203, 7893153

2. MAR01451, EC 4.1.1.33
   (R)-5-diphosphomevalonate + ATP -> ADP + CO2 + isopentenyl-pPP + Pi  (cytosol)
   Genes: MVD
   Evidence: PMID 8626466, 11108725, 12121718, 12520181, 12736493, 12913254, 14972328, 15467276, 17180682, 8626466, 9375384

3. MAR01457, EC 2.5.1.1, 2.5.1.10, 2.5.1.29
   dimethylallyl-PP + isopentenyl-pPP -> geranyl-PP + PPi  (cytosol)
   Genes: GGPS1 or FDPS
   Evidence: PMID 10026212, 9741684, 16684881, 11108725, 12121718, 17180682, 7295734, 8119922, 8188698

4. MAR01460, EC 2.5.1.1, 2.5.1.10, 2.5.1.29
   geranyl-PP + isopentenyl-pPP -> farnesyl-PP + PPi  (cytosol)
   Genes: GGPS1 or FDPS
   Evidence: PMID 10026212, 9741684, 16684881, 11108725, 12121718, 17180682, 7295734, 8119922, 8188698

5. MAR01531, EC 1.14.13.15
   H+ + NADH + O2 + provitamin D3 -> 27alpha-hydroxy-7-dehydrocholesterol + H2O + NAD+  (cytosol)
   Genes: CYP27A1
   Evidence: PMID 11254748, 12581873

6. MAR01570, EC 1.3.1.72
   H+ + NADPH + zymosterol -> cholestenol + NADP+  (cytosol)
   Genes: DHCR24
   Evidence: PMID 12162789, 9291139, 9638657

7. MAR01577, EC 4.1.3.4
   HMG-CoA -> acetoacetate + acetyl-CoA  (mitochondria)
   Genes: HMGCL or HMGCLL1
   Evidence: PMID 8440722, 164460, 8440722

8. MAR01576, EC 6.2.1.16
   acetoacetate + ATP + CoA -> acetoacetyl-CoA + AMP + PPi  (mitochondria)
   Genes: AACS
   Evidence: PMID 4073493

9. MAR03105, EC 2.3.1.9
   acetoacetyl-CoA + CoA <-> 2 acetyl-CoA  (peroxisome)
   Genes: ACAT2
   Evidence: PMID 10064897, 10806397, 1121274, 11330060, 15733928, 1679347, 16927236, 17236799, 1735445, 1979337, 3194209, 6131897, 6378901, 7911016, 8241273

10. MAR04630, EC 1.1.1.34
   2 H+ + HMG-CoA + 2 NADPH -> (R)-mevalonate + CoA + 2 NADP+  (peroxisome)
   Genes: HMGCR
   Evidence: PMID 10698924, 11108725, 12454262, 3745272, 3883347

11. Mevalonate Kinase (ATP), EC 2.7.1.36
   (R)-mevalonate + ATP -> ADP + H+ + (R)-5-phosphomevalonate  (peroxisome)
   Genes: MVK
   Evidence: PMID 11111079

12. Phosphomevalonate Kinase, EC 2.7.4.2
   ATP + (R)-5-phosphomevalonate -> ADP + (R)-5-diphosphomevalonate  (peroxisome)
   Genes: PMVK
   Evidence: PMID 11111079

13. Diphosphomevalonate Decarboxylase, EC 4.1.1.33
   ATP + (R)-5-diphosphomevalonate -> ADP + CO2 + isopentenyl-pPP + Pi  (peroxisome)
   Genes: MVD
   Evidence: PMID 8188698

14. Dimethylallyltranstransferase, EC 2.5.1.1
   isopentenyl-pPP + dimethylallyl-PP -> PPi + geranyl-PP  (peroxisome)
   Genes: FDPS
   Evidence: PMID 8188698

15. Geranyltranstransferase, EC 2.5.1.10
   isopentenyl-pPP + geranyl-PP -> PPi + farnesyl-PP  (peroxisome)
   Genes: FDPS
   Evidence: PMID 8188698

16. Isopentenyl-Diphosphate D-Isomerase, EC 5.3.3.2
   isopentenyl-pPP <-> dimethylallyl-PP  (peroxisome)
   Genes: IDI1 or IDI2
   Evidence: PMID 11111079

17. Hydroxymethylglutaryl Coenzyme A Lyase, EC 4.1.3.4
   HMG-CoA -> acetyl-CoA + acetoacetate  (peroxisome)
   Genes: HMGCL
   Evidence: PMID 11111079

18. Cytochrome P450 Lanosterol 14-Alpha-Demethylase (NADP), EC 1.14.14.1
   2 H+ + lanosterol + 3 NADPH + 3 O2 -> 4,4-dimethyl-5alpha-cholesta-8,14,24-trien-3beta-ol + formate + 4 H2O + 3 NADP+  (cytosol)
   Genes: CYP4F8
   Evidence: PMID 10405341

19. Cholesterol Monooxygenase
   cholesterol + H+ + NADPH + O2 <-> H2O + NADP+ + 20-hydroxycholesterol  (mitochondria)
   Evidence: PMID 1525048

20. Squalene Synthase, EC 2.5.1.21
   H+ + NADPH + 2 farnesyl-PP -> NADP+ + 2 PPi + squalene  (endoplasmic reticulum)
   Genes: FDFT1
   Evidence: PMID 1318747

21. Squalene Epoxidase, Endoplasmic Reticular (NADP), EC 1.14.99.7
   H+ + NADPH + O2 + squalene -> H2O + NADP+ + squalene 2,3-oxide  (endoplasmic reticulum)
   Genes: SQLE
   Evidence: PMID 1964954

22. Lanosterol Synthase, EC 5.4.99.7
   squalene 2,3-oxide -> lanosterol  (endoplasmic reticulum)
   Genes: LSS
   Evidence: PMID 17925399, 17925400, 18830876, 18830877

23. Lanosterol, NADPH:Oxygen Oxidoreductase (14-Methyl Cleaving), EC 1.14.13.70
   2 H+ + 3 NADPH + 3 O2 + lanosterol -> formate + 4 H2O + 3 NADP+ + 4,4-dimethyl-5alpha-cholesta-8,14,24-trien-3beta-ol  (endoplasmic reticulum)
   Genes: CYP51A1
   Evidence: PMID 11969204, 7946524

24. C-14 Sterol Reductase, EC 1.3.1.70
   H+ + NADPH + 4,4-dimethyl-5alpha-cholesta-8,14,24-trien-3beta-ol -> NADP+ + 14-demethyllanosterol  (endoplasmic reticulum)
   Genes: TM7SF2
   Evidence: PMID 16784888

25. C-4 Sterol Methyl Oxidase (4, 4-Dimethylzymosterol), EC 4.2.1.17
   3 H+ + 3 NADPH + 3 O2 + 14-demethyllanosterol -> 4 H2O + 3 NADP+ + 4alpha-carboxy-4beta-methyl-5alpha-cholesta-8,24-dien-3beta-ol  (endoplasmic reticulum)
   Genes: MSMO1

26. C-3 Sterol Dehydrogenase (4-Methylzymosterol)
   NADP+ + 4alpha-carboxy-4beta-methyl-5alpha-cholesta-8,24-dien-3beta-ol -> CO2 + H+ + NADPH + 3-keto-4-methylzymosterol  (endoplasmic reticulum)
   Genes: NSDHL
   Evidence: PMID 10710235, 14506130

27. C-4 Methyl Sterol Oxidase
   NADP+ + O2 + 3-keto-4-methylzymosterol -> CO2 + H+ + NADPH + Zymosterol Intermediate 2  (endoplasmic reticulum)
   Genes: NSDHL

28. C-3 Sterol Keto Reductase (Zymosterol), EC 4.2.1.17
   H+ + NADPH + Zymosterol Intermediate 2 -> NADP+ + zymosterol  (endoplasmic reticulum)
   Genes: HSD17B4
   Evidence: PMID 12829805

29. 3-Beta-Hydroxysteroid-Delta (8), Delta (7)-Isomerase, EC 5.3.3.5
   zymosterol -> 5alpha-cholesta-7,24-dien-3beta-ol  (endoplasmic reticulum)
   Genes: EBP
   Evidence: PMID 10391219

30. Lathosterol Oxidase, EC 1.3.3.2
   H+ + NADPH + O2 + 5alpha-cholesta-7,24-dien-3beta-ol -> 2 H2O + NADP+ + 7-dehydrodesmosterol  (endoplasmic reticulum)
   Genes: SC5D
   Evidence: PMID 10344195

31. 7-Dehydrocholesterol Reductase, EC 1.3.1.21
   H+ + NADPH + 7-dehydrodesmosterol -> NADP+ + desmosterol  (endoplasmic reticulum)
   Genes: DHCR7
   Evidence: PMID 9465114

32. 24-Dehydrocholesterol Reductase [Precursor], EC 2.3.1.42
   FADH2 + desmosterol -> cholesterol + FAD  (endoplasmic reticulum)
   Genes: DHCR24
   Evidence: PMID 17984220, 19520779, 19520780

33. Desmosterol Reductase
   H+ + NADPH + desmosterol -> cholesterol + NADP+  (endoplasmic reticulum)
   Genes: DHCR24
   Evidence: PMID 17015489, 18216769, 6833883, 11229876

34. Lanosterol D24-Reductase, EC 1.3.1.72
   NADP+ + lathosterol <-> H+ + NADPH + 5alpha-cholesta-7,24-dien-3beta-ol  (endoplasmic reticulum)
   Genes: DHCR24
   Evidence: PMID 7946524

35. Delta24-Sterol Reductase, EC 1.3.1.72
   H+ + NADPH + zymosterol <-> NADP+ + cholestenol  (endoplasmic reticulum)
   Genes: DHCR24
   Evidence: PMID 12162789, 9291139, 9638657

36. 3-Beta-Hydroxysteroid-Delta (8), Delta (7)-Isomerase, EC 5.3.3.5
   cholestenol -> lathosterol  (endoplasmic reticulum)
   Genes: EBP
   Evidence: PMID 10391219

37. Lathosterol Oxidase, EC 1.3.3.2
   H+ + NADPH + O2 + lathosterol -> 2 H2O + NADP+ + provitamin D3  (endoplasmic reticulum)
   Genes: SC5D or CYP7A1
   Evidence: PMID 10344195 Closed in the default model.

38. 7-Dehydrocholesterol Reductase, EC 1.3.1.21
   H+ + NADPH + provitamin D3 -> cholesterol + NADP+  (endoplasmic reticulum)
   Genes: DHCR7
   Evidence: PMID 15670717

39. 5Alpha-Cholest-7-En-3Beta-Ol Delta7-Delta8-Isomerase, EC 5.3.3.5
   lathosterol <-> cholestenol  (endoplasmic reticulum)
   Genes: EBP
   Evidence: PMID 12133002, 4475632, 5810070

40. C-4 Methyl Sterol Oxidase
   NAD+ + O2 + 3-keto-4-methylzymosterol -> CO2 + H+ + NADH + Zymosterol Intermediate 2  (endoplasmic reticulum)
   Genes: MSMO1 or NSDHL

41. Hydroxysteroid (17-Beta) Dehydrogenase 7, EC 1.1.1.270
   3 H+ + NADP+ + 3-keto-4-methylzymosterol <-> NADPH + 4alpha-methylzymosterol  (endoplasmic reticulum)
   Genes: HSD17B7
   Evidence: PMID 10544267, 12732193, 12829805

42. Biosynthesis of Steroids Enzyme Catalyzed
   2 H2O + 4alpha-methylzymosterol -> CO2 + 6 H+ + zymosterol  (endoplasmic reticulum)
   Evidence: PMID 11108725

43. C-3 Sterol Dehydrogenase (4-Methylzymosterol)
   NAD+ + 4alpha-carboxy-4beta-methyl-5alpha-cholesta-8,24-dien-3beta-ol -> CO2 + H+ + NADH + 3-keto-4-methylzymosterol  (endoplasmic reticulum)
   Genes: NSDHL
   Evidence: PMID 12829805

44. 4, 4-Dimethyl-5A-Cholesta-8, 24-Dien-3B-Ol:NADP+ D14-Oxidoreductase, EC 1.3.1.70
   NADP+ + 14-demethyllanosterol <-> H+ + NADPH + 4,4-dimethyl-5alpha-cholesta-8,14,24-trien-3beta-ol  (endoplasmic reticulum)
   Genes: TM7SF2
   Evidence: PMID 11969204, 7946524

45. Methylsterol Monooxygenase, EC 1.14.13.72
   H+ + NADPH + 2 O2 + 14-demethyllanosterol -> 2 H2O + NADP+ + 4alpha-carboxy-4beta-methyl-5alpha-cholesta-8,24-dien-3beta-ol  (endoplasmic reticulum)
   Evidence: PMID 14653780, 6299366, 7430141

46. Presqualene Diphosphate:Farnesyl-Diphosphate Farnesyltransferase, EC 2.5.1.21
   H+ + NADPH + presqualene-PP <-> NADP+ + PPi + squalene  (endoplasmic reticulum)
   Genes: FDFT1
   Evidence: PMID 10449533, 1527001, 7864626, 8509416

47. Farnesyl-Diphosphate:Farnesyl-Diphosphate Farnesyltransferase, EC 2.5.1.21
   2 farnesyl-PP <-> PPi + presqualene-PP  (endoplasmic reticulum)
   Genes: FDFT1
   Evidence: PMID 11108725, 1527001, 17180682, 7864626, 8509416

48. RE3180C
   3 24,25-dihydrolanosterol + CO2 <-> 2 H2O + 3 4,4-Dimethylcholesta-8(9),14-Dien-3Beta-Ol + 4 One Carbon Unit  (cytosol)
   Evidence: PMID 11111101

49. Delta14-Sterol Reductase, EC 1.3.1.70
   H+ + NADPH + 4,4-Dimethylcholesta-8(9),14-Dien-3Beta-Ol <-> 4,4-dimethyl-5alpha-cholesta-8-en-3-beta-ol + NADP+  (cytosol)
   Genes: TM7SF2
   Evidence: PMID 11111101

50. RE3181C
   CO2 + 3 lanosterol -> 3 4,4-dimethyl-5alpha-cholesta-8,14,24-trien-3beta-ol + 2 H2O + 4 One Carbon Unit  (cytosol)
   Evidence: PMID 11111101

51. Hydrolysis of 1-Gamma-Linolenoyl-Cholesterol, Cholesterol-Ester (18:3, Delta 6, 9, 12), EC 3.1.1.13
   H2O + 1-Gamma-Linolenoyl-Cholesterol, Cholesterol-Ester (18:3, Delta 6, 9, 12) -> cholesterol + gamma-linolenate + H+  (lysosome)
   Genes: LIPA or CEL
   Evidence: PMID 377822 Closed in the default model.

52. Hydrolysis of 1-Linoleoyl-Cholesterol, Cholesterol-Ester (18:2, Delta 9, 12), EC 3.1.1.13
   H2O + 1-Linoleoyl-Cholesterol, Cholesterol-Ester (18:2, Delta 9, 12) -> cholesterol + H+ + linoleate  (lysosome)
   Genes: LIPA or CEL
   Evidence: PMID 377822 Closed in the default model.

53. Hydrolysis of 1-Vaccenoyl-Cholesterol, Cholesterol-Ester (18:1, Delta 11), EC 3.1.1.13
   H2O + 1-Vaccenoyl-Cholesterol, Cholesterol-Ester (18:1, Delta 11) -> cholesterol + cis-vaccenic acid + H+  (lysosome)
   Genes: LIPA or CEL
   Evidence: PMID 377822 Closed in the default model.

54. Hydrolysis of 1-Timnodnoyl-Cholesterol, Cholesterol-Ester (20:5, Delta 5, 8, 11, 14, 17), EC 3.1.1.13
   H2O + 1-Timnodnoyl-Cholesterol, Cholesterol-Ester (20:5, Delta 5,8,11,14,17) -> cholesterol + EPA + H+  (lysosome)
   Genes: LIPA or CEL
   Evidence: PMID 377822 Closed in the default model.

55. Hydrolysis of Cholesteryl Arachidonate, Cholesterol-Ester (20:4, Delta 5, 8, 11, 14), EC 3.1.1.13
   H2O + Cholesteryl Arachidonate, Cholesterol-Ester (20:4, Delta 5,8,11,14) -> arachidonate + cholesterol + H+  (lysosome)
   Genes: LIPA or CEL
   Evidence: PMID 377822 Closed in the default model.

56. Hydrolysis of Cholesteryl Docosahexanoate, Cholesterol-Ester (22:6, Delta 4, 7, 10, 13, 16, 19), EC 3.1.1.13
   H2O + Cholesteryl Docosahexanoate, Cholesterol-Ester (22:6, Delta 4,7,10,13,16,19) -> cholesterol + DHA + H+  (lysosome)
   Genes: LIPA or CEL
   Evidence: PMID 377822 Closed in the default model.

57. Formation of Mevalonate-Lactone
   (R)-mevalonate + H+ -> H2O + Mevalonate-Lactone  (cytosol)
   Evidence: PMID 11522061 Closed in the default model.

Subsystem: Cholesterol metabolism